Path2Models BMID000000140542: Lipoic acid metabolism
Organism: Bacillus atrophaeus (strain 1942)
4 reactions and 4 genes.
The model assigns no subsystems; reactions are grouped by the KEGG pathway of their KEGG reaction, so a group may be only a fragment of its pathway. Arrows are two-way because the pipeline did not curate directions.

1. octanoyl-[acp]:sulfur sulfurtransferase, EC 2.8.1.8
   2 5'-deoxyadenosine + 2 L-methionine zwitterion + Lipoyl-[acp] <-> 2 S-adenosyl-L-methionine + 2 a sulfur acceptor + octanoyl-[acyl-carrier protein]  (intracellular)
   Genes: BATR1942_13990

2. protein N6-(octanoyl)lysine:sulfur sulfurtransferase, EC 2.8.1.8
   2 5'-deoxyadenosine + 2 L-methionine zwitterion + a [lipoyl-carrier protein] N6-lipoyl-L-lysine <-> 2 S-adenosyl-L-methionine + Protein N6-(octanoyl)lysine + 2 a sulfur acceptor  (intracellular)
   Genes: BATR1942_13990

3. R07771, EC 2.7.7.63
   AMP + a [lipoyl-carrier protein] N6-lipoyl-L-lysine <-> lipoyl-AMP(1-) + apoprotein  (intracellular)
   Genes: BATR1942_02735 or BATR1942_10580

4. ATP:lipoate adenylyltransferase, EC 2.7.7.63
   H(+) + lipoate + ATP <-> diphosphate(3-) + lipoyl-AMP(1-)  (intracellular)
   Genes: BATR1942_02735 or BATR1942_10580 or MetaCyc_GHTA_2117_MONOMER

Genes: BATR1942_13990, BATR1942_02735, BATR1942_10580, MetaCyc_GHTA_2117_MONOMER